AGORA2 Escherichia coli MS 78 1: Methane metabolism
Organism: Escherichia coli MS 78 1
5 reactions and 7 genes.

reaction | equation | compartment | EC | gene rule | PMID
6-phospho-3-hexuloisomerase | D-arabino-6-Phospho-hex-3-ulose <=> D-Fructose 6-phosphate | cytosol | 5.3.1.27 | WP_001149581.1 or HMPREF9535_RS08685 | -
alpha,beta-Dihydroxyethyl-TPP:formaldehyde glycolaldehydetransferase | alpha,beta-Dihydroxyethyl-ThDP + formaldehyde <=> glycerone + H+ + Thiamine diphosphate | cytosol | - | WP_000006815.1 | -
D-Xylulose-5-phosphate:formaldehyde glycolaldehydetransferase | formaldehyde + D-xylulose 5-phosphate(2-) <=> glycerone + Glyceraldehyde 3-phosphate | cytosol | - | WP_000006815.1 | -
formaldehyde dehydrogenase | hydroxymethylglutathione + NAD+ <=> S-formylglutathionate(1-) + H+ + NADH | cytosol | 1.1.1, 1.1.1.284 | WP_000842102.1 or HMPREF9535_RS00135 or HMPREF9535_RS25580 | -
S-(hydroxymethyl)glutathione:NADP+ oxidoreductase | S-(hydroxymethyl)glutathione(1-) + NADP+ <=> S-formylglutathionate(1-) + H+ + NADPH | cytosol | 1.1.1.284 | WP_000646142.1 or (WP_000842102.1 or HMPREF9535_RS25580 or HMPREF9535_RS00135) | -